CS_bin_19_pep (JianfengLiu1/Biohydrogen_GEMs_iMeta): Fatty acid activation
Organism: an organism or community that the file does not name
7 reactions and 1 gene.
The model file names no subsystems; reactions are grouped by the subsystem or pathway that their identifiers have in BiGG, VMH, KEGG or MetaCyc, so a group may be only a fragment of its pathway.

- ATP + CoA + Hexadecanoate (n-C16:0) -> AMP + Palmitoyl-CoA (n-C16:0CoA) + Diphosphate in the cytosol. Fatty acid  CoA ligase  hexadecanoate (EC 6.2.1.3), encoded by CS_bin_19_GM001552.
- ATP + CoA + Hexadecenoate (n-C16:1) -> AMP + Hexadecenoyl-CoA (n-C16:1CoA) + Diphosphate in the cytosol. Fatty acid  CoA ligase  hexadecenoate, encoded by CS_bin_19_GM001552.
- ATP + CoA + Octadecanoate (n-C18:0) -> AMP + Diphosphate + Stearoyl-CoA (n-C18:0CoA) in the cytosol. Fatty acid  CoA ligase  octadecanoate (EC 6.2.1.3), encoded by CS_bin_19_GM001552.
- ATP + CoA + Octadecenoate (n-C18:1) -> AMP + Octadecenoyl-CoA (n-C18:1CoA) + Diphosphate in the cytosol. Fatty acid  CoA ligase  octadecenoate, encoded by CS_bin_19_GM001552.
- ATP + CoA + Vaccenic acid -> AMP + Diphosphate + Vaccenyl coenzyme A in the cytosol. Fatty-acid--CoA ligase, encoded by CS_bin_19_GM001552.
- ATP + CoA + Linoleic acid (all cis C18:2) n-6 -> AMP + Linoleic coenzyme A + Diphosphate in the cytosol. Linoleic acid:CoA ligase (AMP-forming) (EC 6.2.1.3), encoded by CS_bin_19_GM001552.
- ATP + CoA + Octanoate (n-C8:0) -> AMP + Octanoyl-CoA (n-C8:0CoA) + Diphosphate in the cytosol. Fatty-acid--CoA ligase (octanoate) (EC 6.2.1.3), encoded by CS_bin_19_GM001552.